# Metabolic pathways - Luidia clathrata (European starfish) (part 2 of 11)
KEGG pathway arun01100
Organism: Luidia clathrata (European starfish) (Eukaryotes > Animals > other Deuterostomes > Echinoderms)
The steps and any description are KEGG's general ones. This genome's genes are matched to them by orthology.

[De novo purine biosynthesis, PRPP + glutamine => IMP (module M00048, complete in this genome)]
8. 1-(5-Phospho-D-ribosyl)-5-amino-4-imidazolecarboxylate <=> 1-(5'-Phosphoribosyl)-5-amino-4-(N-succinocarboxamide)-imidazole. ATP + 1-(5-Phospho-D-ribosyl)-5-amino-4-imidazolecarboxylate + L-Aspartate <=> ADP + Orthophosphate + 1-(5'-Phosphoribosyl)-5-amino-4-(N-succinocarboxamide)-imidazole (R04591, EC 6.3.2.6). Catalysed by phosphoribosylaminoimidazole carboxylase / phosphoribosylaminoimidazole-succinocarboxamide synthase: 117293910.
9. 1-(5'-Phosphoribosyl)-5-amino-4-(N-succinocarboxamide)-imidazole <=> 1-(5'-Phosphoribosyl)-5-amino-4-imidazolecarboxamide. 1-(5'-Phosphoribosyl)-5-amino-4-(N-succinocarboxamide)-imidazole <=> Fumarate + 1-(5'-Phosphoribosyl)-5-amino-4-imidazolecarboxamide (R04559, EC 4.3.2.2). Catalysed by adenylosuccinate lyase: 117292322.
10. 1-(5'-Phosphoribosyl)-5-amino-4-imidazolecarboxamide <=> 1-(5'-Phosphoribosyl)-5-formamido-4-imidazolecarboxamide. 10-Formyltetrahydrofolate + 1-(5'-Phosphoribosyl)-5-amino-4-imidazolecarboxamide <=> Tetrahydrofolate + 1-(5'-Phosphoribosyl)-5-formamido-4-imidazolecarboxamide (R04560, EC 2.1.2.3). Catalysed by phosphoribosylaminoimidazolecarboxamide formyltransferase / IMP cyclohydrolase: 117288121.
11. 1-(5'-Phosphoribosyl)-5-formamido-4-imidazolecarboxamide <=> IMP. IMP + H2O <=> 1-(5'-Phosphoribosyl)-5-formamido-4-imidazolecarboxamide (R01127, EC 3.5.4.10). Catalysed by phosphoribosylaminoimidazolecarboxamide formyltransferase / IMP cyclohydrolase: 117288121.

[Lysine degradation, lysine => saccharopine => acetoacetyl-CoA (module M00032, complete in this genome)]
1. L-Lysine <=> N6-(L-1,3-Dicarboxypropyl)-L-lysine. N6-(L-1,3-Dicarboxypropyl)-L-lysine + NADP+ + H2O <=> L-Lysine + 2-Oxoglutarate + NADPH + H+ (R00716, EC 1.5.1.8). Catalysed by alpha-aminoadipic semialdehyde synthase: 117305920.
2. N6-(L-1,3-Dicarboxypropyl)-L-lysine <=> L-2-Aminoadipate 6-semialdehyde. N6-(L-1,3-Dicarboxypropyl)-L-lysine + NAD+ + H2O <=> L-Glutamate + L-2-Aminoadipate 6-semialdehyde + NADH + H+ (R02313, EC 1.5.1.9). Catalysed by alpha-aminoadipic semialdehyde synthase: 117305920.
3. L-2-Aminoadipate 6-semialdehyde <=> L-2-Aminoadipate. L-2-Aminoadipate 6-semialdehyde + NAD+ + H2O <=> L-2-Aminoadipate + NADH + H+ (R03102, EC 1.2.1.31). Catalysed by aldehyde dehydrogenase family 7 member A1: 117295611. Alternatively: L-2-Aminoadipate 6-semialdehyde + NADP+ + H2O <=> L-2-Aminoadipate + NADPH + H+ (R03103, EC 1.2.1.31). Catalysed by aldehyde dehydrogenase family 7 member A1: 117295611.
4. L-2-Aminoadipate <=> 2-Oxoadipate. L-2-Aminoadipate + 2-Oxoglutarate <=> 2-Oxoadipate + L-Glutamate (R01939, EC 2.6.1.39). Catalysed by kynurenine/2-aminoadipate aminotransferase: 117293858, 117294070.
5. 2-Oxoadipate + Enzyme N6-(lipoyl)lysine => [Dihydrolipoyllysine-residue succinyltransferase] S-glutaryldihydrolipoyllysine. 2-Oxoadipate + Enzyme N6-(lipoyl)lysine <=> [Dihydrolipoyllysine-residue succinyltransferase] S-glutaryldihydrolipoyllysine + CO2 (R01940, EC 1.2.4.-). Catalysed by 2-oxoadipate dehydrogenase E1 component: 117288207. Alternatively: 2-Oxoadipate + Thiamin diphosphate <=> 4-Carboxy-1-hydroxybutyryl-ThPP + CO2 (R13166, EC 1.2.4.-). Catalysed by 2-oxoadipate dehydrogenase E1 component: 117288207. Then: 4-Carboxy-1-hydroxybutyryl-ThPP + Enzyme N6-(lipoyl)lysine <=> [Dihydrolipoyllysine-residue succinyltransferase] S-glutaryldihydrolipoyllysine + Thiamin diphosphate (R13167, EC 1.2.4.-). Catalysed by 2-oxoadipate dehydrogenase E1 component: 117288207.
6. [Dihydrolipoyllysine-residue succinyltransferase] S-glutaryldihydrolipoyllysine => Glutaryl-CoA. Glutaryl-CoA + Enzyme N6-(dihydrolipoyl)lysine <=> CoA + [Dihydrolipoyllysine-residue succinyltransferase] S-glutaryldihydrolipoyllysine (R02571, EC 2.3.1.61). Catalysed by 2-oxoglutarate dehydrogenase E2 component (dihydrolipoamide succinyltransferase): 117298327.
- Alternative to steps 5-6: 2-Oxoadipate <=> Glutaryl-CoA. 2-Oxoadipate + CoA + NAD+ <=> Glutaryl-CoA + CO2 + NADH + H+ (R01933, EC 1.2.1.-). Catalysed by dihydrolipoyl dehydrogenase: 117307409; 2-oxoglutarate dehydrogenase E2 component (dihydrolipoamide succinyltransferase): 117298327; 2-oxoadipate dehydrogenase E1 component: 117288207.
7. New starting compound: Enzyme N6-(dihydrolipoyl)lysine <=> Enzyme N6-(lipoyl)lysine. Reaction R07618 (117307409), as in step 6 of module M00009.
8. From the product of step 6: Glutaryl-CoA <=> Crotonoyl-CoA. Glutaryl-CoA + Electron-transferring flavoprotein <=> Crotonoyl-CoA + Reduced electron-transferring flavoprotein + CO2 (R02488, EC 1.3.8.6). Catalysed by glutaryl-CoA dehydrogenase: 117298086.
9. Crotonoyl-CoA <=> (S)-3-Hydroxybutanoyl-CoA. Reaction R03026 (117293121, 117299859, 117304517), as in step 26 of module M00087.
10. (S)-3-Hydroxybutanoyl-CoA <=> Acetoacetyl-CoA. Reaction R01975 (117303781, 117299859), as in step 27 of module M00087.

[Methionine salvage pathway (module M00034, complete in this genome)]
1. L-Methionine <=> S-Adenosyl-L-methionine. Orthophosphate + Diphosphate + S-Adenosyl-L-methionine <=> ATP + L-Methionine + H2O (R00177, EC 2.5.1.6). Catalysed by S-adenosylmethionine synthetase: 117290567, 117303721.
2. S-Adenosyl-L-methionine <=> S-Adenosylmethioninamine. S-Adenosyl-L-methionine + H+ <=> S-Adenosylmethioninamine + CO2 (R00178, EC 4.1.1.50). Catalysed by S-adenosylmethionine decarboxylase: 117296875.
3. S-Adenosylmethioninamine <=> 5'-Methylthioadenosine. S-Adenosylmethioninamine + Putrescine <=> 5'-Methylthioadenosine + Spermidine (R01920, EC 2.5.1.16). Catalysed by spermidine synthase: 117302647, 117302768.
4. 5'-Methylthioadenosine <=> 5-Methylthio-D-ribose. Reaction R01401. No gene is listed for this step.
5. 5-Methylthio-D-ribose <=> S-Methyl-5-thio-D-ribose 1-phosphate. ATP + 5-Methylthio-D-ribose <=> ADP + S-Methyl-5-thio-D-ribose 1-phosphate (R04143, EC 2.7.1.100). Catalysed by 5-methylthioribose kinase: 117303604, 117303609.
- Alternative to steps 4-5: 5'-Methylthioadenosine <=> S-Methyl-5-thio-D-ribose 1-phosphate. 5'-Methylthioadenosine + Orthophosphate <=> Adenine + S-Methyl-5-thio-D-ribose 1-phosphate (R01402, EC 2.4.2.28). Catalysed by 5'-methylthioadenosine phosphorylase: 117297499.
6. S-Methyl-5-thio-D-ribose 1-phosphate <=> S-Methyl-5-thio-D-ribulose 1-phosphate (R04420, EC 5.3.1.23). Catalysed by methylthioribose-1-phosphate isomerase: 117299346.
7. S-Methyl-5-thio-D-ribulose 1-phosphate <=> 2,3-Diketo-5-methylthiopentyl-1-phosphate. S-Methyl-5-thio-D-ribulose 1-phosphate <=> 2,3-Diketo-5-methylthiopentyl-1-phosphate + H2O (R07392, EC 4.2.1.109). Catalysed by methylthioribulose-1-phosphate dehydratase: 117305485.
8. 2,3-Diketo-5-methylthiopentyl-1-phosphate <=> 2-Hydroxy-3-keto-5-methylthiopentenyl-1-phosphate. Reaction R07393. No gene is listed for this step.
9. 2-Hydroxy-3-keto-5-methylthiopentenyl-1-phosphate <=> 1,2-Dihydroxy-5-(methylthio)pent-1-en-3-one. Reaction R07394. No gene is listed for this step.
- Alternative to steps 8-9: 2,3-Diketo-5-methylthiopentyl-1-phosphate <=> 1,2-Dihydroxy-5-(methylthio)pent-1-en-3-one. 2,3-Diketo-5-methylthiopentyl-1-phosphate + H2O <=> 1,2-Dihydroxy-5-(methylthio)pent-1-en-3-one + Orthophosphate (R07395, EC 3.1.3.77). Catalysed by enolase-phosphatase E1: 117294343.
10. 1,2-Dihydroxy-5-(methylthio)pent-1-en-3-one <=> 4-Methylthio-2-oxobutanoic acid. 1,2-Dihydroxy-5-(methylthio)pent-1-en-3-one + Oxygen <=> 4-Methylthio-2-oxobutanoic acid + Formate (R07364, EC 1.13.11.54). Catalysed by 1,2-dihydroxy-3-keto-5-methylthiopentene dioxygenase: 117300639.
11. 4-Methylthio-2-oxobutanoic acid <=> L-Methionine. 4-Methylthio-2-oxobutanoic acid + L-Glutamate <=> L-Methionine + 2-Oxoglutarate (R07396, EC 2.6.1.5). Catalysed by tyrosine aminotransferase: 117288759.

[Leucine degradation, leucine => acetoacetate + acetyl-CoA (module M00036, complete in this genome)]
1. L-Leucine <=> 4-Methyl-2-oxopentanoate. L-Leucine + 2-Oxoglutarate <=> 4-Methyl-2-oxopentanoate + L-Glutamate (R01090, EC 2.6.1.42). Catalysed by branched-chain amino acid aminotransferase: 117305431.
2. 4-Methyl-2-oxopentanoate + Enzyme N6-(lipoyl)lysine => [Dihydrolipoyllysine-residue (2-methylpropanoyl)transferase] S-(3-methylbutanoyl)dihydrolipoyllysine. 4-Methyl-2-oxopentanoate + Thiamin diphosphate <=> 3-Methyl-1-hydroxybutyl-ThPP + CO2 (R07601, EC 1.2.4.4). Catalysed by 2-oxoisovalerate dehydrogenase E1 component subunit alpha: 117291655; 2-oxoisovalerate dehydrogenase E1 component subunit beta: 117296755. Then: 3-Methyl-1-hydroxybutyl-ThPP + Enzyme N6-(lipoyl)lysine <=> [Dihydrolipoyllysine-residue (2-methylpropanoyl)transferase] S-(3-methylbutanoyl)dihydrolipoyllysine + Thiamin diphosphate (R07602, EC 1.2.4.4). Catalysed by 2-oxoisovalerate dehydrogenase E1 component subunit alpha: 117291655; 2-oxoisovalerate dehydrogenase E1 component subunit beta: 117296755.
3. [Dihydrolipoyllysine-residue (2-methylpropanoyl)transferase] S-(3-methylbutanoyl)dihydrolipoyllysine <=> 3-Methylbutanoyl-CoA + Enzyme N6-(dihydrolipoyl)lysine. 3-Methylbutanoyl-CoA + Enzyme N6-(dihydrolipoyl)lysine <=> CoA + [Dihydrolipoyllysine-residue (2-methylpropanoyl)transferase] S-(3-methylbutanoyl)dihydrolipoyllysine (R04097, EC 2.3.1.168). Catalysed by 2-oxoisovalerate dehydrogenase E2 component (dihydrolipoyl transacylase): 117297536.
4. Enzyme N6-(dihydrolipoyl)lysine <=> Enzyme N6-(lipoyl)lysine. Reaction R07618 (117307409), as in step 6 of module M00009.
5. From the product of step 3: 3-Methylbutanoyl-CoA <=> 3-Methylcrotonyl-CoA. 3-Methylbutanoyl-CoA + FAD <=> 3-Methylcrotonyl-CoA + FADH2 (R04095, EC 1.3.8.4, 1.3.8.7). Catalysed by acyl-CoA dehydrogenase: 117302902; isovaleryl-CoA dehydrogenase: 117303693.
6. 3-Methylcrotonyl-CoA <=> 3-Methylglutaconyl-CoA. ATP + 3-Methylcrotonyl-CoA + HCO3- <=> ADP + Orthophosphate + 3-Methylglutaconyl-CoA (R04138, EC 6.4.1.4). Catalysed by 3-methylcrotonyl-CoA carboxylase alpha subunit: 117298917; 3-methylcrotonyl-CoA carboxylase beta subunit: 117298004.
7. 3-Methylglutaconyl-CoA <=> (S)-3-Hydroxy-3-methylglutaryl-CoA. (S)-3-Hydroxy-3-methylglutaryl-CoA <=> 3-Methylglutaconyl-CoA + H2O (R02085, EC 4.2.1.18). Catalysed by methylglutaconyl-CoA hydratase: 117304016.
8. (S)-3-Hydroxy-3-methylglutaryl-CoA <=> Acetoacetate. (S)-3-Hydroxy-3-methylglutaryl-CoA <=> Acetyl-CoA + Acetoacetate (R01360, EC 4.1.3.4). Catalysed by hydroxymethylglutaryl-CoA lyase: 117298893.

[Gluconeogenesis, oxaloacetate => fructose-6P (module M00003, complete in this genome)]
1. Oxaloacetate <=> Phosphoenolpyruvate. GTP + Oxaloacetate <=> GDP + Phosphoenolpyruvate + CO2 (R00431, EC 4.1.1.32). Catalysed by phosphoenolpyruvate carboxykinase (GTP): 117289358. Alternatively: ITP + Oxaloacetate <=> IDP + Phosphoenolpyruvate + CO2 (R00726, EC 4.1.1.32). Catalysed by phosphoenolpyruvate carboxykinase (GTP): 117289358.
2. Phosphoenolpyruvate <=> 2-Phospho-D-glycerate. Reaction R00658 (117302199, 117294393), as in step 9 of module M00001.
3. 2-Phospho-D-glycerate <=> 3-Phospho-D-glycerate. Reaction R01518 (117295104), as in step 8 of module M00001.
4. 3-Phospho-D-glycerate <=> 3-Phospho-D-glyceroyl phosphate. Reaction R01512 (117305547), as in step 7 of module M00001.
5. 3-Phospho-D-glyceroyl phosphate <=> D-Glyceraldehyde 3-phosphate. Reaction R01061 (117302277), as in step 6 of module M00001.
6. D-Glyceraldehyde 3-phosphate <=> Glycerone phosphate. Reaction R01015 (117302442), as in step 5 of module M00001.
7. Glycerone phosphate + D-Glyceraldehyde 3-phosphate <=> D-Fructose 1,6-bisphosphate. Reaction R01068 (117289981), as in step 4 of module M00001.
8. D-Fructose 1,6-bisphosphate <=> D-Fructose 6-phosphate. D-Fructose 1,6-bisphosphate + H2O <=> D-Fructose 6-phosphate + Orthophosphate (R00762, EC 3.1.3.11). Catalysed by fructose-1,6-bisphosphatase I: 117295459, 117295752.

[Adenine ribonucleotide degradation, AMP => Urate (module M00958, complete in this genome)]
1. AMP <=> IMP. AMP + H2O <=> IMP + Ammonia (R00181, EC 3.5.4.6). Catalysed by AMP deaminase: 117301403.
2. IMP <=> Inosine. IMP + H2O <=> Inosine + Orthophosphate (R01126, EC 3.1.3.5). Catalysed by 5'-nucleotidase: 117289715, 117294475; 5'-nucleotidase: 117295825, 117296289, 117296290, 117296482, 117297028.
3. From the substrate of step 1: AMP <=> Adenosine. AMP + H2O <=> Adenosine + Orthophosphate (R00183, EC 3.1.3.5). Catalysed by 5'-nucleotidase: 117289715, 117294475; 5'-nucleotidase: 117295825, 117296289, 117296290, 117296482, 117297028.
4. Adenosine <=> Inosine. Adenosine + H2O <=> Inosine + Ammonia (R01560, EC 3.5.4.4). Catalysed by adenosine deaminase: 117289356, 117300727; adenosine deaminase CECR1: 117305242.
5. Inosine <=> Hypoxanthine. Inosine + Orthophosphate <=> Hypoxanthine + alpha-D-Ribose 1-phosphate (R01863, EC 2.4.2.1). Catalysed by purine-nucleoside phosphorylase: 117289264, 117296014.
6. Hypoxanthine <=> Xanthine. Hypoxanthine + NAD+ + H2O <=> Xanthine + NADH + H+ (R01768, EC 1.17.1.4). Catalysed by xanthine dehydrogenase/oxidase: 117289013, 117289616, 117304530. Alternatively: Hypoxanthine + Oxygen + H2O <=> Xanthine + Hydrogen peroxide (R01769, EC 1.17.3.2). Catalysed by xanthine dehydrogenase/oxidase: 117289013, 117289616, 117304530.
7. Xanthine <=> Urate. Xanthine + NAD+ + H2O <=> Urate + NADH + H+ (R02103, EC 1.17.1.4). Catalysed by xanthine dehydrogenase/oxidase: 117289013, 117289616, 117304530. Alternatively: Xanthine + H2O + Oxygen <=> Urate + Hydrogen peroxide (R02107, EC 1.17.3.2). Catalysed by xanthine dehydrogenase/oxidase: 117289013, 117289616, 117304530.

[Deoxyribonucleotide biosynthesis, ADP/GDP/CDP/UDP => dATP/dGTP/dCTP/dUTP (module M00053, complete in this genome)]
1. ADP <=> dADP. dADP + Thioredoxin disulfide + H2O <=> Thioredoxin + ADP (R02017, EC 1.17.4.1). Catalysed by ribonucleoside-diphosphate reductase subunit M1: 117293646; ribonucleoside-diphosphate reductase subunit M2: 117297388, 117304702.
2. dADP <=> dATP. ATP + dADP <=> ADP + dATP (R01137, EC 2.7.4.6). Catalysed by nucleoside-diphosphate kinase: 117293671, 117298643, 117304582; adenylate/nucleoside-diphosphate kinase: 117296483.
3. New starting compound: GDP <=> dGDP. dGDP + Thioredoxin disulfide + H2O <=> GDP + Thioredoxin (R02019, EC 1.17.4.1). Catalysed by ribonucleoside-diphosphate reductase subunit M1: 117293646; ribonucleoside-diphosphate reductase subunit M2: 117297388, 117304702.
4. dGDP <=> dGTP. ATP + dGDP <=> ADP + dGTP (R01857, EC 2.7.4.6). Catalysed by nucleoside-diphosphate kinase: 117293671, 117298643, 117304582; adenylate/nucleoside-diphosphate kinase: 117296483.
5. New starting compound: CDP <=> dCDP. dCDP + Thioredoxin disulfide + H2O <=> Thioredoxin + CDP (R02024, EC 1.17.4.1). Catalysed by ribonucleoside-diphosphate reductase subunit M1: 117293646; ribonucleoside-diphosphate reductase subunit M2: 117297388, 117304702.
6. dCDP <=> dCTP. ATP + dCDP <=> ADP + dCTP (R02326, EC 2.7.4.6). Catalysed by nucleoside-diphosphate kinase: 117293671, 117298643, 117304582; adenylate/nucleoside-diphosphate kinase: 117296483.
7. New starting compound: UDP <=> dUDP. dUDP + Thioredoxin disulfide + H2O <=> Thioredoxin + UDP (R02018, EC 1.17.4.1). Catalysed by ribonucleoside-diphosphate reductase subunit M1: 117293646; ribonucleoside-diphosphate reductase subunit M2: 117297388, 117304702.
8. dUDP <=> dUTP. ATP + dUDP <=> ADP + dUTP (R02331, EC 2.7.4.6). Catalysed by nucleoside-diphosphate kinase: 117293671, 117298643, 117304582; adenylate/nucleoside-diphosphate kinase: 117296483.

[Heparan sulfate degradation (module M00078, complete in this genome)]
1. Heparan sulfate <=> (GlcA)2 (GlcN)1 (GlcNAc)1 (LIdoA)1 (S)4. Heparan sulfate + H2O <=> Heparan sulfate + G13034 (R07811, EC 3.2.1.166). Catalysed by heparanase: 117287996, 117288584, 117298637.
2. (GlcA)2 (GlcN)1 (GlcNAc)1 (LIdoA)1 (S)4 <=> (GlcA)2 (GlcN)1 (GlcNAc)1 (LIdoA)1 (S)3. G13034 + H2O <=> G13035 + Sulfate (R07812, EC 3.1.6.13). Catalysed by iduronate 2-sulfatase: 117290285, 117293441, 117293782.
3. (GlcA)2 (GlcN)1 (GlcNAc)1 (LIdoA)1 (S)3 <=> (GlcA)2 (GlcN)1 (GlcNAc)1 (S)3. G13035 + H2O <=> G13036 + L-Iduronic acid (R07813, EC 3.2.1.76). Catalysed by L-iduronidase: 117294528.
4. (GlcA)2 (GlcN)1 (GlcNAc)1 (S)3 <=> (GlcA)2 (GlcN)1 (GlcNAc)1 (S)2. G13036 + H2O <=> G13037 + Sulfate (R07814, EC 3.10.1.1). Catalysed by N-sulfoglucosamine sulfohydrolase: 117293124, 117303075.
5. (GlcA)2 (GlcN)1 (GlcNAc)1 (S)2 <=> (GlcA)2 (GlcNAc)2 (S)2. Acetyl-CoA + G13037 <=> CoA + G13038 (R07815, EC 2.3.1.78). Catalysed by heparan-alpha-glucosaminide N-acetyltransferase: 117303857.
6. (GlcA)2 (GlcNAc)2 (S)2 <=> (GlcA)2 (GlcNAc)1 (S)2. G13038 + H2O <=> G13039 + N-Acetyl-D-glucosamine (R07816, EC 3.2.1.50). Catalysed by alpha-N-acetylglucosaminidase: 117297626.
7. (GlcA)2 (GlcNAc)1 (S)2 <=> (GlcA)2 (GlcNAc)1 (S)1. Reaction R07817. No gene is listed for this step.
8. (GlcA)2 (GlcNAc)1 (S)1 <=> (GlcA)1 (GlcNAc)1 (S)1. G13040 + H2O <=> G09660 + D-Glucuronate (R07818, EC 3.2.1.31). Catalysed by beta-glucuronidase: 117290308.
9. (GlcA)1 (GlcNAc)1 (S)1 <=> (GlcA)1 (GlcNAc)1. G09660 + H2O <=> G02632 + Sulfate (R07819, EC 3.1.6.14). Catalysed by N-acetylglucosamine-6-sulfatase: 117306844.

[beta-Oxidation, peroxisome, VLCFA (module M00861, complete in this genome)]
1. (6Z,9Z,12Z,15Z,18Z,21Z)-Tetracosahexaenoyl-CoA => (2E,6Z,9Z,12Z,15Z,18Z,21Z)-Tetracosaheptaenoyl-CoA. (6Z,9Z,12Z,15Z,18Z,21Z)-Tetracosahexaenoyl-CoA + Oxygen <=> (2E,6Z,9Z,12Z,15Z,18Z,21Z)-Tetracosaheptaenoyl-CoA + Hydrogen peroxide (R07934, EC 1.3.3.6). Catalysed by acyl-CoA oxidase: 117290730, 117300824, 117307137.
2. (2E,6Z,9Z,12Z,15Z,18Z,21Z)-Tetracosaheptaenoyl-CoA => (3R,6Z,9Z,12Z,15Z,18Z,21Z)-3-Hydroxytetracosahexaenoyl-CoA. (3R,6Z,9Z,12Z,15Z,18Z,21Z)-3-Hydroxytetracosahexaenoyl-CoA <=> (2E,6Z,9Z,12Z,15Z,18Z,21Z)-Tetracosaheptaenoyl-CoA + H2O (R07935, EC 4.2.1.119). Catalysed by (3R)-3-hydroxyacyl-CoA dehydrogenase / 3a,7a,12a-trihydroxy-5b-cholest-24-enoyl-CoA hydratase / enoyl-CoA hydratase 2: 117295945.
3. (3R,6Z,9Z,12Z,15Z,18Z,21Z)-3-Hydroxytetracosahexaenoyl-CoA => (6Z,9Z,12Z,15Z,18Z,21Z)-3-Oxotetracosahexaenoyl-CoA. (3R,6Z,9Z,12Z,15Z,18Z,21Z)-3-Hydroxytetracosahexaenoyl-CoA + NAD+ <=> (6Z,9Z,12Z,15Z,18Z,21Z)-3-Oxotetracosahexaenoyl-CoA + NADH + H+ (R07936, EC 1.1.1.-). Catalysed by (3R)-3-hydroxyacyl-CoA dehydrogenase / 3a,7a,12a-trihydroxy-5b-cholest-24-enoyl-CoA hydratase / enoyl-CoA hydratase 2: 117295945.
4. (6Z,9Z,12Z,15Z,18Z,21Z)-3-Oxotetracosahexaenoyl-CoA => (4Z,7Z,10Z,13Z,16Z,19Z)-Docosahexaenoyl-CoA. (4Z,7Z,10Z,13Z,16Z,19Z)-Docosahexaenoyl-CoA + Acetyl-CoA <=> CoA + (6Z,9Z,12Z,15Z,18Z,21Z)-3-Oxotetracosahexaenoyl-CoA (R07937, EC 2.3.1.16, 2.3.1.176). Catalysed by acetyl-CoA acyltransferase 1: 117299903; sterol carrier protein 2: 117297920.
5. New starting compound: (6Z,9Z,12Z,15Z,18Z)-Tetracosapentaenoyl-CoA => (2E,6Z,9Z,12Z,15Z,18Z)-Tetracosahexaenoyl-CoA. (6Z,9Z,12Z,15Z,18Z)-Tetracosapentaenoyl-CoA + Oxygen <=> (2E,6Z,9Z,12Z,15Z,18Z)-Tetracosahexaenoyl-CoA + Hydrogen peroxide (R07950, EC 1.3.3.6). Catalysed by acyl-CoA oxidase: 117290730, 117300824, 117307137.
6. (2E,6Z,9Z,12Z,15Z,18Z)-Tetracosahexaenoyl-CoA => (3R,6Z,9Z,12Z,15Z,18Z)-3-Hydroxytetracosapentaenoyl-CoA. (3R,6Z,9Z,12Z,15Z,18Z)-3-Hydroxytetracosapentaenoyl-CoA <=> (2E,6Z,9Z,12Z,15Z,18Z)-Tetracosahexaenoyl-CoA + H2O (R07951, EC 4.2.1.119). Catalysed by (3R)-3-hydroxyacyl-CoA dehydrogenase / 3a,7a,12a-trihydroxy-5b-cholest-24-enoyl-CoA hydratase / enoyl-CoA hydratase 2: 117295945.
7. (3R,6Z,9Z,12Z,15Z,18Z)-3-Hydroxytetracosapentaenoyl-CoA => (6Z,9Z,12Z,15Z,18Z)-3-Oxotetracosapentaenoyl-CoA. (3R,6Z,9Z,12Z,15Z,18Z)-3-Hydroxytetracosapentaenoyl-CoA + NAD+ <=> (6Z,9Z,12Z,15Z,18Z)-3-Oxotetracosapentaenoyl-CoA + NADH + H+ (R07952, EC 1.1.1.-). Catalysed by (3R)-3-hydroxyacyl-CoA dehydrogenase / 3a,7a,12a-trihydroxy-5b-cholest-24-enoyl-CoA hydratase / enoyl-CoA hydratase 2: 117295945.
8. (6Z,9Z,12Z,15Z,18Z)-3-Oxotetracosapentaenoyl-CoA => (4Z,7Z,10Z,13Z,16Z)-Docosapentaenoyl-CoA. (4Z,7Z,10Z,13Z,16Z)-Docosapentaenoyl-CoA + Acetyl-CoA <=> CoA + (6Z,9Z,12Z,15Z,18Z)-3-Oxotetracosapentaenoyl-CoA (R07953, EC 2.3.1.16, 2.3.1.176). Catalysed by acetyl-CoA acyltransferase 1: 117299903; sterol carrier protein 2: 117297920.

[NAD biosynthesis, tryptophan => quinolinate => NAD (module M00912, complete in this genome)]
1. L-Tryptophan <=> L-Formylkynurenine. L-Tryptophan + Oxygen <=> L-Formylkynurenine (R00678, EC 1.13.11.11, 1.13.11.52). Catalysed by tryptophan 2,3-dioxygenase: 117293946; indoleamine 2,3-dioxygenase: 117292357, 117292421.
2. L-Formylkynurenine <=> L-Kynurenine. L-Formylkynurenine + H2O <=> Formate + L-Kynurenine (R01959, EC 3.5.1.9). Catalysed by arylformamidase: 117303166.
3. L-Kynurenine <=> 3-Hydroxy-L-kynurenine. L-Kynurenine + Oxygen + NADPH + H+ <=> 3-Hydroxy-L-kynurenine + NADP+ + H2O (R01960, EC 1.14.13.9). Catalysed by kynurenine 3-monooxygenase: 117292944.
4. 3-Hydroxy-L-kynurenine <=> 3-Hydroxyanthranilate. 3-Hydroxy-L-kynurenine + H2O <=> 3-Hydroxyanthranilate + L-Alanine (R02668, EC 3.7.1.3). Catalysed by kynureninase: 117300818.
5. 3-Hydroxyanthranilate <=> 2-Amino-3-carboxymuconate semialdehyde. 3-Hydroxyanthranilate + Oxygen <=> 2-Amino-3-carboxymuconate semialdehyde (R02665, EC 1.13.11.6). Catalysed by 3-hydroxyanthranilate 3,4-dioxygenase: 117297093.
6. 2-Amino-3-carboxymuconate semialdehyde <=> Quinolinate. Quinolinate + H2O <=> 2-Amino-3-carboxymuconate semialdehyde (R04293). Non-enzymatic.
7. Quinolinate <=> Nicotinate D-ribonucleotide. Nicotinate D-ribonucleotide + Diphosphate + CO2 <=> Quinolinate + 5-Phospho-alpha-D-ribose 1-diphosphate (R03348, EC 2.4.2.19). Catalysed by nicotinate-nucleotide pyrophosphorylase (carboxylating): 117289914.
8. Nicotinate D-ribonucleotide <=> Deamino-NAD+. ATP + Nicotinate D-ribonucleotide <=> Diphosphate + Deamino-NAD+ (R03005, EC 2.7.7.1, 2.7.7.18). Catalysed by nicotinamide mononucleotide adenylyltransferase: 117295130.
9. Deamino-NAD+ <=> NAD+. ATP + Deamino-NAD+ + L-Glutamine + H2O <=> AMP + Diphosphate + NAD+ + L-Glutamate (R00257, EC 6.3.5.1). Catalysed by NAD+ synthase (glutamine-hydrolysing): 117291538.

[Ubiquinone biosynthesis, eukaryotes, 4-hydroxybenzoate + polyprenyl-PP => ubiquinone (module M00128, complete in this genome)]
1. 4-Hydroxybenzoate + all-trans-Polyprenyl diphosphate <=> 4-Hydroxy-3-polyprenylbenzoate. all-trans-Polyprenyl diphosphate + 4-Hydroxybenzoate <=> 4-Hydroxy-3-polyprenylbenzoate + Diphosphate (R05000, EC 2.5.1.39). Catalysed by 4-hydroxybenzoate polyprenyltransferase: 117293898.
2. 4-Hydroxy-3-polyprenylbenzoate <=> 3,4-Dihydroxy-5-polyprenylbenzoate. 4-Hydroxy-3-polyprenylbenzoate + 2 Reduced [2Fe-2S] ferredoxin + Oxygen + 2 H+ <=> 3,4-Dihydroxy-5-polyprenylbenzoate + 2 Oxidized [2Fe-2S] ferredoxin + H2O (R08770, EC 1.14.15.45). Catalysed by 4-hydroxy-3-polyprenylbenzoate 5-hydroxylase / 2-methoxy-6-polyprenylphenol 4-hydroxylase: 117300529.
3. 3,4-Dihydroxy-5-polyprenylbenzoate <=> 3-Methoxy-4-hydroxy-5-polyprenylbenzoate. 3,4-Dihydroxy-5-polyprenylbenzoate + S-Adenosyl-L-methionine <=> 3-Methoxy-4-hydroxy-5-polyprenylbenzoate + S-Adenosyl-L-homocysteine (R08771, EC 2.1.1.114). Catalysed by polyprenyldihydroxybenzoate methyltransferase / 3-demethylubiquinol 3-O-methyltransferase: 117296197, 117296374.
4. 3-Methoxy-4-hydroxy-5-polyprenylbenzoate <=> 2-Polyprenyl-6-methoxyphenol. 3-Methoxy-4-hydroxy-5-polyprenylbenzoate <=> 2-Polyprenyl-6-methoxyphenol + CO2 (R08772, EC 4.1.1.130). Catalysed by 4-hydroxy-3-methoxy-5-polyprenylbenzoate decarboxylase: 117302994.
5. 2-Polyprenyl-6-methoxyphenol <=> 2-Methoxy-6-all-trans-polyprenyl-1,4-benzoquinol. 2-Polyprenyl-6-methoxyphenol + 2 Reduced [2Fe-2S] ferredoxin + Oxygen + 2 H+ <=> 2-Methoxy-6-all-trans-polyprenyl-1,4-benzoquinol + 2 Oxidized [2Fe-2S] ferredoxin + H2O (R13426, EC 1.14.15.46). Catalysed by 4-hydroxy-3-polyprenylbenzoate 5-hydroxylase / 2-methoxy-6-polyprenylphenol 4-hydroxylase: 117300529.
6. 2-Methoxy-6-all-trans-polyprenyl-1,4-benzoquinol <=> 5-Methoxy-2-methyl-3-(all-trans-polyprenyl)benzene-1,4-diol. S-Adenosyl-L-methionine + 2-Methoxy-6-all-trans-polyprenyl-1,4-benzoquinol <=> S-Adenosyl-L-homocysteine + 5-Methoxy-2-methyl-3-(all-trans-polyprenyl)benzene-1,4-diol (R09737, EC 2.1.1.201). Catalysed by 2-methoxy-6-polyprenyl-1,4-benzoquinol methylase: 117290646.
7. 5-Methoxy-2-methyl-3-(all-trans-polyprenyl)benzene-1,4-diol => 2-Polyprenyl-3-methyl-6-methoxy-1,4-benzoquinone. Reaction R13456. No gene is listed for this step.
8. 2-Polyprenyl-3-methyl-6-methoxy-1,4-benzoquinone <=> 2-Polyprenyl-3-methyl-5-hydroxy-6-methoxy-1,4-benzoquinone. 2-Polyprenyl-3-methyl-6-methoxy-1,4-benzoquinone + NADH + Oxygen <=> 2-Polyprenyl-3-methyl-5-hydroxy-6-methoxy-1,4-benzoquinone + NAD+ + H2O (R13408, EC 1.14.13.253). Catalysed by 3-demethoxyubiquinone 3-hydroxylase (NADH): 117292731.
9. 2-Polyprenyl-3-methyl-5-hydroxy-6-methoxy-1,4-benzoquinone <=> Ubiquinone. 2-Polyprenyl-3-methyl-5-hydroxy-6-methoxy-1,4-benzoquinone + S-Adenosyl-L-methionine <=> Ubiquinone + S-Adenosyl-L-homocysteine (R08781, EC 2.1.1.64). Catalysed by polyprenyldihydroxybenzoate methyltransferase / 3-demethylubiquinol 3-O-methyltransferase: 117296197, 117296374.

[C5 isoprenoid biosynthesis, mevalonate pathway (module M00095, complete in this genome)]
1. Acetyl-CoA <=> Acetoacetyl-CoA. Reaction R00238 (117296785, 117296953, 117305877, 117304713, 117299903), as in step 28 of module M00087.
2. Acetoacetyl-CoA + Acetyl-CoA <=> (S)-3-Hydroxy-3-methylglutaryl-CoA. (S)-3-Hydroxy-3-methylglutaryl-CoA + CoA <=> Acetyl-CoA + H2O + Acetoacetyl-CoA (R01978, EC 2.3.3.10). Catalysed by hydroxymethylglutaryl-CoA synthase: 117298048.
3. (S)-3-Hydroxy-3-methylglutaryl-CoA <=> (R)-Mevalonate. (R)-Mevalonate + CoA + 2 NADP+ <=> (S)-3-Hydroxy-3-methylglutaryl-CoA + 2 NADPH + 2 H+ (R02082, EC 1.1.1.34). Catalysed by hydroxymethylglutaryl-CoA reductase (NADPH): 117295951.
4. (R)-Mevalonate <=> (R)-5-Phosphomevalonate. ATP + (R)-Mevalonate <=> ADP + (R)-5-Phosphomevalonate (R02245, EC 2.7.1.36). Catalysed by mevalonate kinase: 117301551.
5. (R)-5-Phosphomevalonate <=> (R)-5-Diphosphomevalonate. ATP + (R)-5-Phosphomevalonate <=> ADP + (R)-5-Diphosphomevalonate (R03245, EC 2.7.4.2). Catalysed by phosphomevalonate kinase: 117298249.
6. (R)-5-Diphosphomevalonate <=> Isopentenyl diphosphate. ATP + (R)-5-Diphosphomevalonate <=> ADP + Orthophosphate + Isopentenyl diphosphate + CO2 (R01121, EC 4.1.1.33). Catalysed by diphosphomevalonate decarboxylase: 117289301.
7. Isopentenyl diphosphate <=> Dimethylallyl diphosphate (R01123, EC 5.3.3.2). Catalysed by isopentenyl-diphosphate Delta-isomerase: 117299958.

[Purine degradation, xanthine => urea (module M00546, complete in this genome)]
1. Xanthine <=> Urate. Reaction R02103 (117289013, 117289616, 117304530), as in step 7 of module M00958. Alternatively: Reaction R02107 (117289013, 117289616, 117304530), as in step 7 of module M00958.
2. Urate <=> 5-Hydroxyisourate. Urate + Oxygen + H2O <=> 5-Hydroxyisourate + Hydrogen peroxide (R02106, EC 1.7.3.3). Catalysed by urate oxidase: 117303010, 117303012.
3. 5-Hydroxyisourate <=> 5-Hydroxy-2-oxo-4-ureido-2,5-dihydro-1H-imidazole-5-carboxylate. 5-Hydroxyisourate + H2O <=> 5-Hydroxy-2-oxo-4-ureido-2,5-dihydro-1H-imidazole-5-carboxylate (R06601, EC 3.5.2.17). Catalysed by 5-hydroxyisourate hydrolase: 117293202.
4. 5-Hydroxy-2-oxo-4-ureido-2,5-dihydro-1H-imidazole-5-carboxylate <=> (S)-Allantoin. 5-Hydroxy-2-oxo-4-ureido-2,5-dihydro-1H-imidazole-5-carboxylate <=> (S)-Allantoin + CO2 (R06604, EC 4.1.1.97). Catalysed by 2-oxo-4-hydroxy-4-carboxy-5-ureidoimidazoline decarboxylase: 117295282, 117295346.
5. (S)-Allantoin <=> Allantoate. (S)-Allantoin + H2O <=> Allantoate (R02425, EC 3.5.2.5). Catalysed by allantoinase: 117302215.
6. Allantoate <=> Urea. Allantoate + H2O <=> (S)-Ureidoglycolate + Urea (R02422, EC 3.5.3.4). Catalysed by allantoicase: 117294792.

[Pyrimidine degradation, uracil => beta-alanine, thymine => 3-aminoisobutanoate (module M00046, complete in this genome)]
1. Uracil <=> 5,6-Dihydrouracil. 5,6-Dihydrouracil + NADP+ <=> Uracil + NADPH + H+ (R00978, EC 1.3.1.2). Catalysed by dihydropyrimidine dehydrogenase (NADP+): 117297510.
2. 5,6-Dihydrouracil <=> 3-Ureidopropionate. 5,6-Dihydrouracil + H2O <=> 3-Ureidopropionate (R02269, EC 3.5.2.2). Catalysed by dihydropyrimidinase: 117299460.
3. 3-Ureidopropionate <=> beta-Alanine. 3-Ureidopropionate + H2O <=> beta-Alanine + CO2 + Ammonia (R00905, EC 3.5.1.6). Catalysed by beta-ureidopropionase: 117290333.
4. New starting compound: Thymine <=> (R)-5,6-Dihydrothymine. (R)-5,6-Dihydrothymine + NADP+ <=> Thymine + NADPH + H+ (R01415, EC 1.3.1.2). Catalysed by dihydropyrimidine dehydrogenase (NADP+): 117297510.
5. (R)-5,6-Dihydrothymine <=> (R)-3-Ureidoisobutyrate. (R)-5,6-Dihydrothymine + H2O <=> (R)-3-Ureidoisobutyrate (R03055, EC 3.5.2.2). Catalysed by dihydropyrimidinase: 117299460.
6. (R)-3-Ureidoisobutyrate <=> (R)-3-Amino-2-methylpropanoate. (R)-3-Ureidoisobutyrate + H2O <=> (R)-3-Amino-2-methylpropanoate + CO2 + Ammonia (R04666, EC 3.5.1.6). Catalysed by beta-ureidopropionase: 117290333.

[Tetrahydrobiopterin biosynthesis, GTP => BH4 (module M00842, complete in this genome)]
1. GTP <=> Formamidopyrimidine nucleoside triphosphate. GTP + H2O <=> Formamidopyrimidine nucleoside triphosphate (R00428, EC 3.5.4.16). Catalysed by GTP cyclohydrolase IA: 117299009.
2. Formamidopyrimidine nucleoside triphosphate <=> 2,5-Diaminopyrimidine nucleoside triphosphate. Formamidopyrimidine nucleoside triphosphate + H2O <=> 2,5-Diaminopyrimidine nucleoside triphosphate + Formate (R05046, EC 3.5.4.16). Catalysed by GTP cyclohydrolase IA: 117299009.
3. 2,5-Diaminopyrimidine nucleoside triphosphate <=> 2,5-Diamino-6-(5'-triphosphoryl-3',4'-trihydroxy-2'-oxopentyl)-amino-4-oxopyrimidine (R05048, EC 3.5.4.16). Catalysed by GTP cyclohydrolase IA: 117299009.
4. 2,5-Diamino-6-(5'-triphosphoryl-3',4'-trihydroxy-2'-oxopentyl)-amino-4-oxopyrimidine <=> 7,8-Dihydroneopterin 3'-triphosphate. 7,8-Dihydroneopterin 3'-triphosphate + H2O <=> 2,5-Diamino-6-(5'-triphosphoryl-3',4'-trihydroxy-2'-oxopentyl)-amino-4-oxopyrimidine (R04639, EC 3.5.4.16). Catalysed by GTP cyclohydrolase IA: 117299009.
5. 7,8-Dihydroneopterin 3'-triphosphate <=> 6-Pyruvoyltetrahydropterin. 7,8-Dihydroneopterin 3'-triphosphate <=> 6-Pyruvoyltetrahydropterin + Triphosphate (R04286, EC 4.2.3.12). Catalysed by 6-pyruvoyltetrahydropterin/6-carboxytetrahydropterin synthase: 117295784.
6. 6-Pyruvoyltetrahydropterin <=> Tetrahydrobiopterin. Tetrahydrobiopterin + 2 NADP+ <=> 6-Pyruvoyltetrahydropterin + 2 NADPH + 2 H+ (R08208, EC 1.1.1.153). Catalysed by sepiapterin reductase: 117294630.

[Pyrimidine deoxyribonucleotide biosynthesis, UDP => dTTP (module M00938, complete in this genome)]
1. UDP <=> dUDP. Reaction R02018 (117293646, 117297388, 117304702), as in step 7 of module M00053.
2. dUDP <=> dUTP. Reaction R02331 (117293671, 117298643, 117304582, 117296483), as in step 8 of module M00053.
3. dUTP <=> dUMP. dUTP + H2O <=> dUMP + Diphosphate (R02100, EC 3.6.1.23). Catalysed by dUTP diphosphatase: 117287930.
4. dUMP <=> dTMP. dUMP + 5,10-Methylenetetrahydrofolate <=> Dihydrofolate + dTMP (R02101, EC 2.1.1.45). Catalysed by thymidylate synthase: 117305452.
5. dTMP <=> dTDP. ATP + dTMP <=> ADP + dTDP (R02094, EC 2.7.4.9). Catalysed by dTMP kinase: 117298860.
6. dTDP <=> dTTP. ATP + dTDP <=> ADP + dTTP (R02093, EC 2.7.4.6). Catalysed by nucleoside-diphosphate kinase: 117293671, 117298643, 117304582; adenylate/nucleoside-diphosphate kinase: 117296483.

[CMP-Neu5Ac/Neu5Gc biosynthesis, animals, UDP-GlcNAc => CMP-Neu5Ac => CMP-Neu5Gc (module M00955, complete in this genome)]
1. UDP-N-acetyl-alpha-D-glucosamine <=> N-Acetyl-D-mannosamine. UDP-N-acetyl-alpha-D-glucosamine + H2O <=> N-Acetyl-D-mannosamine + UDP (R00414, EC 3.2.1.183). Catalysed by bifunctional UDP-N-acetylglucosamine 2-epimerase / N-acetylmannosamine kinase: 117294488.
2. N-Acetyl-D-mannosamine <=> N-Acetyl-D-mannosamine 6-phosphate. ATP + N-Acetyl-D-mannosamine <=> ADP + N-Acetyl-D-mannosamine 6-phosphate (R02705, EC 2.7.1.60). Catalysed by bifunctional UDP-N-acetylglucosamine 2-epimerase / N-acetylmannosamine kinase: 117294488.
3. N-Acetyl-D-mannosamine 6-phosphate <=> N-Acetylneuraminate 9-phosphate. N-Acetylneuraminate 9-phosphate + Orthophosphate <=> N-Acetyl-D-mannosamine 6-phosphate + Phosphoenolpyruvate + H2O (R04435, EC 2.5.1.56, 2.5.1.57). Catalysed by sialic acid synthase: 117294985.
4. N-Acetylneuraminate 9-phosphate <=> N-Acetylneuraminate. N-Acetylneuraminate 9-phosphate + H2O <=> N-Acetylneuraminate + Orthophosphate (R01805, EC 3.1.3.29). Catalysed by N-acylneuraminate-9-phosphatase: 117294457.
5. N-Acetylneuraminate <=> CMP-N-acetylneuraminate. CTP + N-Acetylneuraminate <=> Diphosphate + CMP-N-acetylneuraminate (R01117, EC 2.7.7.43). Catalysed by N-acylneuraminate/3-deoxy-D-glycero-D-galacto-nononate cytidylyltransferase: 117292241, 117292429.
6. CMP-N-acetylneuraminate <=> CMP-N-glycoloylneuraminate. CMP-N-acetylneuraminate + 2 Ferrocytochrome b5 + Oxygen + 2 H+ <=> CMP-N-glycoloylneuraminate + 2 Ferricytochrome b5 + H2O (R01115, EC 1.14.18.2). Catalysed by CMP-N-acetylneuraminate monooxygenase: 117299994.

[Urea cycle (module M00029, complete in this genome)]
1. Ammonia <=> Carbamoyl phosphate. 2 ATP + Ammonia + CO2 + H2O <=> 2 ADP + Orthophosphate + Carbamoyl phosphate (R00149, EC 6.3.4.16). Catalysed by carbamoyl-phosphate synthase (ammonia): 117291237.
2. Carbamoyl phosphate + L-Ornithine <=> L-Citrulline. Carbamoyl phosphate + L-Ornithine <=> Orthophosphate + L-Citrulline (R01398, EC 2.1.3.3). Catalysed by ornithine carbamoyltransferase: 117296981.
3. L-Citrulline + L-Aspartate <=> N-(L-Arginino)succinate. ATP + L-Citrulline + L-Aspartate <=> AMP + Diphosphate + N-(L-Arginino)succinate (R01954, EC 6.3.4.5). Catalysed by argininosuccinate synthase: 117303477.
4. N-(L-Arginino)succinate <=> L-Arginine + Fumarate. N-(L-Arginino)succinate <=> Fumarate + L-Arginine (R01086, EC 4.3.2.1). Catalysed by argininosuccinate lyase: 117290213.
